One subsystem of PlantCoreMetabolism v2.1.0 (corihart/Thesis_code), a genome-scale metabolic model of an organism or community that the file does not name: 8 reactions.

1. ASPARTATEKIN-RXN:Aspartate kinase, EC 2.7.2.4
   L-ASPARTATE + ATP => L-BETA-ASPARTYL-P + ADP + 0.64 H+  (plastid)

2. ASPARTATE-SEMIALDEHYDE-DEHYDROGENASE-RXN:Aspartate-semialdehyde dehydrogenase, EC 1.2.1.11
   L-BETA-ASPARTYL-P + NADPH + 1.47 H+ => NADP + L-ASPARTATE-SEMIALDEHYDE + Pi  (plastid)

3. DIHYDRODIPICSYN-RXN:dihydrodipicolinate synthase, EC 4.2.1.52
   Pyruvate + L-ASPARTATE-SEMIALDEHYDE => 2-3-DIHYDRODIPICOLINATE + 2 H2O + 0.83 H+  (plastid)

4. DIHYDROPICRED-RXN:Dihydrodipicolinate reductase, EC 1.3.1.26
   2-3-DIHYDRODIPICOLINATE + NADPH + H+ => NADP + DELTA1-PIPERIDEINE-2-6-DICARBOXYLATE  (plastid)

5. RXN-7737:NIL, EC 2.6.1.-
   DELTA1-PIPERIDEINE-2-6-DICARBOXYLATE + L-Glutamate + H2O + 0.9 H+ => 2-KETOGLUTARATE + LL-DIAMINOPIMELATE  (plastid)

6. DIAMINOPIMEPIM-RXN:Diaminopimelate epimerase, EC 5.1.1.7
   LL-DIAMINOPIMELATE => MESO-DIAMINOPIMELATE  (plastid)

7. DIAMINOPIMDECARB-RXN:Diaminopimelate decarboxylase, EC 4.1.1.20
   MESO-DIAMINOPIMELATE + 1.1 H+ => CARBON-DIOXIDE + L-Lysine  (plastid)

8. DIHYDROPICRED-RXN:Dihydrodipicolinate reductase, EC 1.3.1.26
   2-3-DIHYDRODIPICOLINATE + NADH + H+ => NAD + DELTA1-PIPERIDEINE-2-6-DICARBOXYLATE  (plastid)

Subsystem: lysinebiosynthesisVI